Gut microbiome atlas model msp_0686: Pyrimidine metabolism
Organism: [Ruminococcus] sp. CAG:382 (metagenomic species pangenome msp_0686)
42 reactions.
The model file names no subsystems; reactions are grouped by the subsystem or pathway that their identifiers have in BiGG, VMH, KEGG or MetaCyc, so a group may be only a fragment of its pathway.

1. Cytidine-5'-monophosphate phosphoribo(deoxyribo)hydrolase, EC 3.2.2.10
   H2O + CMP <-> ribose-5-phosphate + Cytosine  (cytosol)

2. Cytidine:orthophosphate alpha-D-ribosyltransferase, EC 2.4.2.2
   Phosphate + H+ + Cytidine <-> Cytosine + Ribose 1-phosphate  (cytosol)

3. Uridine:orthophosphate ribosyltransferase, EC 2.4.2.2, 2.4.2.3
   Phosphate + H+ + Uridine <-> Uracil + Ribose 1-phosphate  (cytosol)

4. UMP:pyrophosphate phosphoribosyltransferase, EC 2.4.2.9
   Uracil + PRPP -> PPi + UMP  (cytosol)

5. ATP:nucleoside-phosphate phosphotransferase, EC 2.7.4.4, 2.7.4.14, 2.7.4.22, 2.7.4.-
   ATP + UMP <-> ADP + UDP  (cytosol)

6. Orotidine-5'-phosphate carboxy-lyase, EC 4.1.1.23
   H+ + Orotidylic acid <-> CO2 + UMP  (cytosol)

7. deoxyuridine:orthophosphate 2-deoxy-D-ribosyltransferase, EC 2.4.2.1, 2.4.2.4, 2.4.2.23, 2.4.2.2
   Phosphate + H+ + Deoxyuridine <-> Uracil + deoxyribose-1-phosphate  (cytosol)

8. Thymidine:orthophosphate deoxyribosyltransferase, EC 2.4.2.4
   Phosphate + H+ + Thymidine <-> Thymine + deoxyribose-1-phosphate  (cytosol)

9. ATP:CMP phosphotransferase, EC 2.7.4.14
   ATP + CMP <-> ADP + CDP  (cytosol)

10. UTP:ammonia ligase(ADP-forming), EC 6.3.4.2
   ATP + NH3 + UTP <-> ADP + Phosphate + CTP + 2 H+  (cytosol)

11. UTP:ammonia ligase(ADP-forming), EC 6.3.4.2
   H2O + ATP + L-Glutamine + UTP -> ADP + Phosphate + L-Glutamate + CTP + 2 H+  (cytosol)

12. Carbon-dioxide:L-glutamine amido-ligase (ADP-forming,, EC 6.3.5.5
   H2O + 2 ATP + L-Glutamine + H2CO3 -> 2 ADP + Phosphate + L-Glutamate + H+ + Carbamoylphosphate  (cytosol)

13. Carbamoyl-phosphate:L-aspartate carbamoyltransferase, EC 2.1.3.2
   L-Aspartate + Carbamoylphosphate -> Phosphate + 2 H+ + N-Carbamoyl-L-aspartate  (cytosol)

14. (S)-Dihydroorotate amidohydrolase, EC 3.5.2.3
   H2O + S-Dihydroorotate <-> H+ + N-Carbamoyl-L-aspartate  (cytosol)

15. ATP:dTMP phosphotransferase, EC 2.7.4.12, 2.7.4.9
   ATP + dTMP <-> ADP + dTDP  (cytosol)

16. Deoxycytidine aminohydrolase, EC 3.5.4.14, 3.5.4.5
   H2O + H+ + Deoxycytidine -> NH3 + Deoxyuridine  (cytosol)

17. ATP:deoxyuridine 5'-phosphotransferase, EC 2.7.1.21
   ATP + Deoxyuridine -> ADP + dUMP  (cytosol)

18. ATP:dTMP phosphotransferase, EC 2.7.4.4, 2.7.4.9
   ATP + dUMP <-> ADP + dUDP  (cytosol)

19. 5'-nucleotidase (dUMP), EC 3.1.3.5, 3.1.3.5
   H2O + dUMP -> Phosphate + H+ + Deoxyuridine  (cytosol)

20. 2',3'-Cyclic UMP 3'-nucleotidohydrolase, EC 3.1.4.16
   H2O + 2',3'-Cyclic UMP -> 3'-UMP  (cytosol)

21. Uridine 3'-monophosphate phosphohydrolase, EC 3.1.3.6
   H2O + 3'-UMP -> Phosphate + H+ + Uridine  (cytosol)

22. ATP:uridine 5'-phosphotransferase, EC 2.7.1.48
   ATP + Uridine -> ADP + UMP  (cytosol)

23. UTP:uridine 5'-phosphotransferase, EC 2.7.1.48
   UTP + Uridine -> UDP + UMP  (cytosol)

24. GTP:uridine 5'-phosphotransferase, EC 2.7.1.48
   GTP + Uridine -> GDP + UMP  (cytosol)

25. ITP:uridine 5'-phosphotransferase, EC 2.7.1.48
   ITP + Uridine -> IDP + UMP  (cytosol)

26. dGTP:uridine 5'-phosphotransferase, EC 2.7.1.48
   dGTP + Uridine -> UMP + dGDP  (cytosol)

27. dUTP:uridine 5'-phosphotransferase, EC 2.7.1.48
   Uridine + dUTP -> UMP + dUDP  (cytosol)

28. 2',3'-Cyclic CMP 3'-nucleotidohydrolase, EC 3.1.4.16
   H2O + 2',3'-Cyclic CMP -> 3'-CMP  (cytosol)

29. Cytidine 3'-phosphate phosphohydrolase, EC 3.1.3.6
   H2O + 3'-CMP -> Phosphate + H+ + Cytidine  (cytosol)

30. ATP:cytidine 5'-phosphotransferase, EC 2.7.1.48
   ATP + Cytidine -> ADP + CMP  (cytosol)

31. UTP:cytidine 5'-phosphotransferase, EC 2.7.1.48
   UTP + Cytidine -> UDP + CMP  (cytosol)

32. GTP:cytidine 5'-phosphotransferase, EC 2.7.1.48
   GTP + Cytidine -> GDP + CMP  (cytosol)

33. ITP:cytidine 5'-phosphotransferase, EC 2.7.1.48
   ITP + Cytidine -> CMP + IDP  (cytosol)

34. Cytidine aminohydrolase, EC 3.5.4.5
   H2O + H+ + Cytidine -> NH3 + Uridine  (cytosol)

35. dGTP:cytidine 5'-phosphotransferase, EC 2.7.1.48
   dGTP + Cytidine -> CMP + dGDP  (cytosol)

36. dUTP:cytidine 5'-phosphotransferase, EC 2.7.1.48
   dUTP + Cytidine -> CMP + dUDP  (cytosol)

37. Ribonucleotide reductase: UTP, EC 1.17.4.2
   UTP + trdrd -> H2O + dUTP + trdox  (cytosol)

38. dUTP nucleotidohydrolase, EC 3.6.1.19, 3.6.1.23
   H2O + dUTP -> PPi + dUMP  (cytosol)

39. TRDR, EC 1.6.4.5, 1.8.1.9
   NADP + trdrd -> NADPH + H+ + trdox  (cytosol)

40. (S)-Dihydroorotate:oxygen oxidoreductase, EC 1.3.3.1, 1.3.99.11
   O2 + S-Dihydroorotate -> H2O2 + Orotate  (cytosol)

41. (S)-Dihydroorotate:(acceptor) oxidoreductase, EC 1.3.1.14, 1.3.99.11, 1.3.3.2
   NADH + H+ + Orotate -> NAD + S-Dihydroorotate  (cytosol)

42. Orotidine-5'-phosphate:pyrophosphate phosphoribosyltransferase, EC 2.4.2.10
   PRPP + Orotate -> PPi + Orotidylic acid  (cytosol)